SRR9205817.asm1 (Gibbons-Lab/2021_microbiome_course_data): Glycine and Serine Metabolism
Organism: an organism or community that the file does not name
12 reactions and 17 genes.
The model file names no subsystems; reactions are grouped by the subsystem or pathway that their identifiers have in BiGG, VMH, KEGG or MetaCyc, so a group may be only a fragment of its pathway.

reaction | equation | compartment | EC | gene rule | PMID
(S)-alpha-hydroxyglutarate dehydrogenase | (S)-2-Hydroxyglutarate + NAD+ <=> 2-Oxoglutarate + H+ + NADH | cytosol | 1.1.1.272, 1.1.1.399 | k141_86_1 | -
D-serine dehydrogenase | NADP+ + D-Serine <=> 2-Aminomalonate semialdehyde + H+ + NADPH | cytosol | - | k141_116_27 | -
L-serine dehydrogenase | NADP+ + L-Serine <=> 2-Aminomalonate semialdehyde + H+ + NADPH | cytosol | 1.1.1.276 | k141_116_27 | -
Homoserine dehydrogenase  NADH   irreversible | L-Aspartate 4-semialdehyde + H+ + NADH => L-Homoserine + NAD+ | cytosol | 1.1.1.3 | k141_148_39 | -
Phosphoglycerate dehydrogenase | 3-Phospho-D-glycerate + NAD+ => 3-Phosphohydroxypyruvate + H+ + NADH | cytosol | 1.1.1.95 | k141_130_61 or k141_133_71 or k141_44_33 or k141_86_1 | -
Phosphoserine transaminase | 3-Phosphohydroxypyruvate + L-Glutamate => 2-Oxoglutarate + O-Phospho-L-serine | cytosol | 2.6.1.52 | k141_111_18 or k141_44_32 | -
Phosphoserine phosphatase (L-serine) | H2O + O-Phospho-L-serine => Phosphate + L-Serine | cytosol | 3.1.3.3 | k141_73_28 | -
Glycine hydroxymethyltransferase, reversible | L-Serine + 5,6,7,8-Tetrahydrofolate <=> Glycine + H2O + 5,10-Methylenetetrahydrofolate | cytosol | 2.1.2.1 | k141_108_79 or k141_14_64 | -
Glycine C-acetyltransferase | Acetyl-CoA + Glycine <=> L-2-Amino-3-oxobutanoate + CoA | cytosol | 2.3.1.29, 2.3.1.37 | k141_143_2 or k141_76_133 | -
L-serine deaminase | L-Serine => Ammonium + Pyruvate | cytosol | 4.3.1.15, 4.3.1.17, 4.3.1.19 | k141_99_28 | -
D-serine deaminase | D-Serine => Ammonium + Pyruvate | cytosol | 4.3.1.18 | k141_99_28 | -
L-threonine dehydrogenase | NAD+ + L-Threonine => L-2-Amino-3-oxobutanoate + H+ + NADH | cytosol | 1.1.1.103 | k141_130_94 or k141_76_132 or k141_99_35 | -

Genes: k141_86_1, k141_116_27, k141_108_79, k141_14_64, k141_143_2, k141_76_133, k141_148_39, k141_130_61, k141_133_71, k141_44_33, k141_111_18, k141_44_32, k141_73_28, k141_99_28, k141_130_94, k141_76_132, k141_99_35